KBase model GCF_001078275.1: Pantothenate and CoA biosynthesis
Organism: Bordetella hinzii
11 reactions and 13 genes.
The model file names no subsystems; reactions are grouped by the subsystem or pathway that their identifiers have in BiGG, VMH, KEGG or MetaCyc, so a group may be only a fragment of its pathway.

reaction | equation | compartment | EC | gene rule | PMID
CoA:apo-[acyl-carrier-protein] pantetheinephosphotransferase | CoA + apo-ACP ⇌ Adenosine 3-5-bisphosphate + ACP | cytosol | 2.7.8.-, 2.7.8.7 | ACR54_RS06960 | -
ATP:pantothenate 4'-phosphotransferase | ATP + PAN ⇌ ADP + H+ + 4-phosphopantothenate | cytosol | 2.7.1.33 | ACR54_RS00735 | -
(R)-4'-Phosphopantothenate:L-cysteine ligase | CTP + L-Cysteine + 4-phosphopantothenate → PPi + CMP + 2 H+ + (R)-4'-Phosphopantothenoyl-L-cysteine | cytosol | 6.3.2.5 | ACR54_RS09475 | -
N-[(R)-4'-Phosphopantothenoyl]-L-cysteine carboxy-lyase | H+ + (R)-4'-Phosphopantothenoyl-L-cysteine → CO2 + Phosphopantetheine | cytosol | 4.1.1.36 | ACR54_RS09475 | -
ATP:pantetheine-4'-phosphate adenylyltransferase | ATP + Phosphopantetheine ⇌ PPi + Dephospho-CoA | cytosol | 2.7.7.3 | ACR54_RS03790 | -
ATP:dephospho-CoA 3'-phosphotransferase | ATP + Dephospho-CoA → ADP + CoA + H+ | cytosol | 2.7.1.24 | ACR54_RS20660 | -
(R)-4'-Phosphopantothenate:L-cysteine ligase | ATP + L-Cysteine + 4-phosphopantothenate → PPi + AMP + 2 H+ + (R)-4'-Phosphopantothenoyl-L-cysteine | cytosol | 6.3.2.5, 6.3.2.51 | ACR54_RS09475 | -
(R)-Pantoate:NADP+ 2-oxidoreductase | NADP + Pantoate ⇌ NADPH + H+ + 2-Dehydropantoate | cytosol | 1.1.1.169 | ACR54_RS05370 or (ACR54_RS01360 and ACR54_RS22760 and ACR54_RS12205) | -
5,10-Methylenetetrahydrofolate:3-methyl-2-oxobutanoate hydroxymethyltransferase | H2O + 3-Methyl-2-oxobutanoate + 5-10-Methylenetetrahydrofolate ⇌ Tetrahydrofolate + 2-Dehydropantoate | cytosol | 2.1.2.11 | ACR54_RS21805 | -
2,3-Dihydroxy-3-methylbutanoate:NADP+ oxidoreductase (isomerizing) | NADPH + H+ + ALCTT ⇌ NADP + 2,3-Dihydroxy-isovalerate | cytosol | 1.1.1.86 | ACR54_RS05370 | -
2,3-Dihydroxy-3-methylbutanoate hydro-lyase | 2,3-Dihydroxy-isovalerate → H2O + 3-Methyl-2-oxobutanoate | cytosol | 4.2.1.9 | ACR54_RS13725 and ACR54_RS01870 and ACR54_RS12005 | -

Genes: ACR54_RS09475, ACR54_RS13725, ACR54_RS01870, ACR54_RS12005, ACR54_RS20660, ACR54_RS03790, ACR54_RS06960, ACR54_RS00735, ACR54_RS05370, ACR54_RS01360, ACR54_RS22760, ACR54_RS12205, ACR54_RS21805